Phospholipid Biosynthesis CL(10:0/14:0/10:0/14:0) (SMP0561799)

Organism: Escherichia coli (strain SMS-3-5 / SECEC)
Category: Metabolite Pathway / Metabolic

Summary:
Phospholipids are membrane components in E. coli. The major phospholipids of E. coli are phosphatidylethanolamine, phosphatidylglycerol, and cardiolipin. All phospholipids contain sn-glycerol-3-phosphate esterified with fatty acids at the sn-1 and sn-2 positions. The reaction starts from a glycerone phosphate (dihydroxyacetone phosphate) produced in glycolysis. The glycerone phosphate is transformed into an sn-glycerol 3-phosphate (glycerol 3 phosphate) by NADPH-driven glycerol-3-phosphate dehydrogenase. sn-Glycerol 3-phosphate is transformed to a 1-acyl-sn-glycerol 3-phosphate (lysophosphatidic acid). This can be achieved by an sn-glycerol-3-phosphate acyltransferase that interacts either with a long-chain acyl-CoA or with an acyl-[acp]. The 1-acyl-sn-glycerol 3-phosphate is transformed into a 1,2-diacyl-sn-glycerol 3-phosphate (phosphatidic acid) through a 1-acylglycerol-3-phosphate O-acyltransferase. This compound is then converted into a CPD-diacylglycerol through a CTP phosphatidate cytididyltransferase. CPD-diacylglycerol can be transformed either into an L-1-phosphatidylserine or an L-1-phosphatidylglycerol-phosphate through a phosphatidylserine synthase or a phosphatidylglycerophosphate synthase, respectively. The L-1-phosphatidylserine transforms into L-1-phosphatidylethanolamine through a phosphatidylserine decarboxylase. On the other hand, L-1-phosphatidylglycerol-phosphate gets transformed into an L-1-phosphatidyl-glycerol through a phosphatidylglycerophosphatase. These 2 products combine to produce a cardiolipin and an ethanolamine. The L-1 phosphatidyl-glycerol can also interact with cardiolipin synthase resulting in a glycerol and a cardiolipin.

References:
PMID 8041620, PMID 9278503, PMID 16738553, PMID 10074094, PMID 6251087, PMID 6997313, PMID 1557036, PMID 2995358, PMID 2002065, PMID 9205837, PMID 3042771, PMID 7610040, PMID 3003065, PMID 8195097, PMID 9097040, PMID 2846511, PMID 8940025